102618.7 (emmamglass/Bacterial_Pathogens_GENRE_Database): Reactions with no subsystem
Organism: Helicobacter pylori NCTC 11637 = CCUG 17874 = ATCC 43504 = JCM 12093
114 reactions and 90 genes.
Identifiers like bra:BRADO1063 are KEGG genes, often of other species, which seem to stand in for this genome's matching genes.

1. ATP:adenylylsulfate 3'-phosphotransferase (rxn03372_c), EC 2.7.1.25
   Adenylylselenate + ATP <=> 3'-Phosphoadenylylselenate + ADP + H+  (cytosol)
   Genes: bra:BRADO1063 or pmob:HG718_01310 or mag:amb2212 or ahu:A6A40_03165

2. tRNA-guanine:queuine tRNA-ribosyltransferase (rxn06485_c), EC 2.4.2.29
   Base Q + tRNA guanine <=> tRNA queuine + Guanine  (cytosol)
   Genes: hpyj:HPOKI898_01710 or psf:PSE_3210

3. L-lysine:[tRNA(Ile2)]-cytidine34 ligase (AMP-forming) (rxn16439_c), EC 6.3.4.19
   [tRNA(Ile2)]-cytidine34 + L-Lysine + ATP <=> [tRNA(Ile2)]-lysidine34 + H2O + PPi + AMP  (cytosol)
   Genes: hpj:jhp_0665 or dpb:BABL1_gene_989

4. N-Acetylmuramoyl-Ala amidohydrolase (rxn02875_c), EC 3.5.1.28
   N-Acetylmuramoyl-Ala + H2O <=> N-Acetyl-D-muramoate + L-Alanine  (cytosol)
   Genes: hpz:HPKB_0578 or bcoh:BC6307_16085 or bmyc:DJ92_3771

5. Protein synthesis (B. subtilis) (rxn05296_c)
   0.4928 L-Glutamate + 0.7723 Glycine + 0.5051 L-Alanine + 0.6114 L-Lysine + 0.2801 L-Aspartate + 0.3653 L-Arginine + 0.4928 L-Glutamine + 0.4091 L-Serine + 0.2145 L-Methionine + 0.1028 L-Tryptophan + 0.3329 L-Phenylalanine + 0.2097 L-Tyrosine + 0.1073 L-Cysteine + 0.6555 L-Leucine + 0.1546 L-Histidine + 0.3041 L-Proline + 0.2801 L-Asparagine + 0.5807 L-Valine + 0.3526 L-Threonine + 0.5107 L-Isoleucine <=> Protein  (cytosol)

6. Protein Synthesis C (rxn31601_c)
   1.527 L-Glutamate + 0.044 Glycine + 1.153 L-Alanine + 5.7e-05 L-Lysine + 0.414 L-Aspartate + 0.096 L-Arginine + 0.612 L-Serine + 0.123 L-Methionine + 0.004 L-Tryptophan + 0.313 L-Phenylalanine + 0.244 L-Tyrosine + 1.509 L-Leucine + 0.091 L-Histidine + 0.762 L-Proline + 0.249 L-Valine + 0.175 L-Threonine + 0.464 L-Isoleucine + 0.031 L-Cystine <=> Protein  (cytosol)

7. rxn05787 (rxn05787_c)
   Protein <=> L-Glutamyl-tRNA-Glu  (cytosol)

8. Glutamyl-tRNA synthetase, mitochondrial (rxn13032_c)
   ATP + L-Glutamate <=> PPi + AMP + L-Glutamyl-tRNA-Glu  (cytosol)

9. L Glutamate Trna Glu Ligase Amp Forming (rxn31475_c)
   33 ATP + 26 L-Glutamate + 12 tRNA-Glu <=> 22 PPi + 43 AMP + 39 H+ + 6 L-Glutamyl-tRNA-Glu  (cytosol)

10. aminopeptidase (met-ala) (rxn30247_c)
   L-met-L-ala + H2O <=> L-Alanine + L-Methionine  (cytosol)

11. Protein biosynthesis (protein_rxn)
   0.5 L-Alanine + 0.25 L-Arginine + 0.5 L-Asparagine + 0.5 L-Aspartate + 0.05 L-Cysteine + 0.25 L-Glutamine + 0.5 L-Glutamate + 0.5 Glycine + 0.05 L-Histidine + 0.5 L-Isoleucine + 0.5 L-Leucine + 0.5 L-Lysine + 0.25 L-Methionine + 0.5 L-Phenylalanine + 0.25 L-Proline + 0.5 L-Serine + 0.5 L-Threonine + 0.05 L-Tryptophan + 0.25 L-Tyrosine + 0.5 L-Valine + H2O + 20 ATP => Protein biosynthesis + 20 ADP + 20 Phosphate  (cytosol)

12. Biomass Reaction (biomass_GmNeg)
   0.4 Protein biosynthesis + 0.15 RNA transcription + 0.05 DNA replication + 0.05 Lipid + 0.2 Cofactor Pool + 20 H2O + 20 ATP => Biomass + 20 ADP + 20 Phosphate  (cytosol)

13. 4-(phosphonooxy)threonine:NAD oxidoreductase (rxn11663_c), EC 1.1.1.262
   NAD + 4-(Phosphonooxy)-threonine => NADH + CO2 + 3-Amino-2-oxopropyl phosphate  (cytosol)
   Genes: rhj:HZY79_12550 or hpy:HP1583

14. Urea Amidohydrolase (rxn31388_c)
   2 Urea + 2 H2O => 2 CO2 + 3 NH3  (cytosol)
   Genes: hpy:HP0073 or hph:HPLT_00395

15. Pled (rxn26310_c), EC 2.7.7.65
   2 GTP <=> cdiGMP + 2 PPi + 2 H+  (cytosol)
   Genes: spdr:G6053_08990 or gao:A2G06_00385 or hmr:Hipma_0333 or dti:Desti_0042 or salq:SYNTR_2283 or hmc:HYPMC_1121

16. Phosphodiesterase (Misleading) (rxn26073_c), EC 3.1.4.52
   H2O + cdiGMP <=> 5'-Phosphoguanylyl(3'->5')guanosine + H+  (cytosol)
   Genes: zdf:AN401_00140 or mad:HP15_p187g91

17. 2-oxoglutarate synthase (rxn31312_c), EC 1.2.7.3
   Succinyl-CoA + Reducedferredoxin + CO2 + H+ <=> Oxidizedferredoxin + CoA + 2-Oxoglutarate  (cytosol)
   Genes: heo:C694_03035 or hps:HPSH_03910 or hph:HPLT_02935 or hpy:HP0590

18. L Glutamate Ferredoxin Oxidoreductase Transaminating (rxn31383_c)
   10 2-Oxoglutarate + 10 L-Glutamine + 20 H+ + 7 Reducedferredoxin <=> 20 L-Glutamate + 7 Oxidizedferredoxin  (cytosol)

19. (FeFe)-hydrogenase (rxn35454_c), EC 1.12.7.2, 1.12.99.-
   2 H+ + 2 Reducedferredoxin <=> H2 + 2 Oxidizedferredoxin  (cytosol)
   Genes: atm:ANT_22050 or vai:BU251_04515

20. rxn41598_c, EC 1.18.6.2
   40 H2O + 40 ATP + N2 + 12 Reduced-ferredoxins <=> 40 ADP + 40 Phosphate + 2 NH3 + 26 H+ + 3 H2 + 12 Oxidized-ferredoxins  (cytosol)

21. (Deoxyribonucleotide)n:5'-phospho-(deoxyribonucleotide)m ligase (AMP-forming, NMN-forming) (rxn15043_c), EC 6.5.1.2
   DNA 5'-phosphate + NAD <=> DNA + AMP + Nicotinamide ribonucleotide  (cytosol)
   Genes: rum:CK1_05510 or heb:U063_0919

22. (Deoxyribonucleotide)n:5'-phospho-(deoxyribonucleotide)m ligase (AMP-forming) (rxn15042_c), EC 6.5.1.1
   DNA 5'-phosphate + ATP <=> PPi + AMP + DNA  (cytosol)
   Genes: mgos:DIU38_006105

23. Purine-Nucleoside:Phosphate Ribosyltransferase (rxn01684_c), EC 2.4.2.1
   Purine + Ribose 1-phosphate => Nebularine + Phosphate  (cytosol)
   Genes: hpb:HELPY_1151 or ssg:Selsp_0827

24. 4-Carboxy-4-hydroxy-2-oxoadipate hydro-lyase (rxn03272_c), EC 4.2.1.80
   4-Carboxy-4-hydroxy-2-oxoadipate <=> 4-Carboxy-2-oxo-3-hexenedioate + H2O  (cytosol)
   Genes: ebw:BWG_0239

25. Cytochrome C Oxidase (rxn33884_c), EC 1.7.2.1, 1.9.3.1
   O2 + 4 Cytochrome c2+ + 4 H+ <=> 4 Cytochrome c3+ + 2 H2O  (cytosol)
   Genes: pnp:IJ22_39460 or rbar:AWN76_001580 or hhy:Halhy_4875 or gst:HW35_16095

26. CTP: 2-C-Methyl-D-erythritol 4-phosphate cytidylyltransferase (rxn31708_c), EC 2.7.7.60
   PPi + 4--cytidine5-diphospho-2-C-methyl-D-erythritol => 2-C-methyl-D-erythritol4-phosphate + ADP + CTP  (cytosol)
   Genes: hpp:HPP12_0424

27. CTP,CTP,ATP:tRNA cytidylyl,cytidylyl,adenylyltransferase (rxn16219_c), EC 2.7.7.72
   tRNA precursor + 2 CTP + ATP <=> tRNA with a 3' CCA end + 3 PPi  (cytosol)
   Genes: ccha:ELD05_04850

28. ATP:tRNA adenylyltransferase (rxn16223_c), EC 2.7.7.72
   tRNA with a 3' CC + ATP <=> PPi + H+ + tRNA with a 3' CCA end  (cytosol)
   Genes: ccha:ELD05_04850

29. CTP:tRNA cytidylyltransferase (rxn16220_c), EC 2.7.7.72
   CTP + tRNA precursor <=> tRNA with a 3' cytidine + PPi  (cytosol)
   Genes: ccha:ELD05_04850

30. CTP:tRNA cytidylyltransferase (rxn16221_c), EC 2.7.7.72
   CTP + tRNA with a 3' cytidine <=> tRNA with a 3' CC + PPi + H+  (cytosol)
   Genes: ccha:ELD05_04850

31. RNA transcription (rna_rxn)
   0.5 CTP + 0.5 UTP + 2 ATP + 0.5 GTP + H2O => RNA transcription + 2 ADP + 2 Phosphate + PPi  (cytosol)

32. dTDPglucose 4-epimerase (rxn32605_c), EC 5.1.3.2
   dTDPglucose <=> dTDP-galactose  (cytosol)
   Genes: hpc:HPPC_05310

33. 3'(2'),5'-BISPHOSPHATE-NUCLEOTIDASE-RXN (rxn32810_c), EC 3.1.3.7
   Adenosine 3-5-bisphosphate + H2O => Phosphate + AMP  (cytosol)
   Genes: mgos:DIU38_022170 or kst:KSMBR1_2007 or dal:Dalk_2742

34. L-1-Pyrroline-3-hydroxy-5-carboxylate:NAD+ oxidoreductase (rxn31682_c), EC 1.5.1.12
   3-Hydroxy-L-1-pyrroline-5-carboxylate + 2 H2O + NAD => (2S,4R)-2-amino-4-hydroxypentanedioate + NADH + ADP  (cytosol)
   Genes: hpl:HPB8_1512

35. L-1-Pyrroline-3-hydroxy-5-carboxylate:NADP+ oxidoreductase (rxn31683_c), EC 1.5.1.12
   2 H2O + NADP + 3-Hydroxy-L-1-pyrroline-5-carboxylate => NADPH + ADP + (2S,4R)-2-amino-4-hydroxypentanedioate  (cytosol)
   Genes: hpl:HPB8_1512

36. R06200 (rxn15597_c), EC 3.2.1.4, 3.2.1.91
   2 Cellulose + H2O <=> CELB  (cytosol)
   Genes: cfus:CYFUS_007541

37. acyl-ACP:sn-glycerol-3-phosphate 1-O-acyltransferase (rxn14401_c), EC 2.3.1.15
   Acyl-[acyl-carrier protein] + Glycerol-3-phosphate <=> 1-Acyl-sn-glycerol 3-phosphate + ACP  (cytosol)
   Genes: hpyb:HPOKI102_07625 or hpyc:HPOKI112_01295

38. acyl-ACP:1-acyl-sn-glycerol-3-phosphate 2-O-acyltransferase (rxn14402_c), EC 2.3.1.51
   1-Acyl-sn-glycerol 3-phosphate + Acyl-[acyl-carrier protein] <=> 1,2-diacyl-sn-glycerol 3-phosphate + ACP  (cytosol)
   Genes: hpp:HPP12_1311

39. glycoprotein-phosphatidylinositol phosphatidohydrolase (rxn07123_c), EC 3.1.4.50
   H2O <=> 1,2-diacyl-sn-glycerol 3-phosphate  (cytosol)

40. Phosphatidic acid synthase (Ecoli) (rxn10109_c)
   0.14 Hexadecenoyl-ACP + Glycerol-3-phosphate + 0.04 Myristoyl-ACP + Octadecenoyl-ACP + 0.72 Palmitoyl-ACP + 0.1 Tetradecenoyl-ACP <=> 1,2-diacyl-sn-glycerol 3-phosphate + 2 ACP  (cytosol)

41. Butyryl [Acyl Carrier Protein] Malonyl [Acyl Carrier Protein] C Acyltransferase Decarboxylating (rxn31461_c)
   18 H+ + 15 Butyryl-ACP + 4 Malonyl-acyl-carrierprotein- <=> 4 CO2 + 4 3-Oxohexanoyl-[acp] + 15 ACP  (cytosol)

42. glycerol-3-phosphate acyltransferase (C14:0) (rxn08547_c), EC 2.3.1.15
   Glycerol-3-phosphate + Myristoyl-ACP <=> 1-tetradecanoyl-sn-glycerol 3-phosphate + ACP  (cytosol)

43. rxn41635_c
   Stearoyl-[acyl-carrier protein] + 1-octadecanoyl-sn-glycerol 3-phosphate <=> ACP + (2R)-2,3-bis(octadecanoyloxy)propyl phosphate  (cytosol)

44. 1-tetradecanoyl-sn-glycerol 3-phosphate O-acyltransferase (n-C14:0) (rxn08084_c), EC 2.3.1.51
   1-tetradecanoyl-sn-glycerol 3-phosphate + H+ + Myristoyl-ACP <=> 1,2-ditetradecanoyl-sn-glycerol 3-phosphate + ACP  (cytosol)

45. fatty-acyl-ACP synthase (n-C16:1ACP), mitochondrial (rxn09430_c)
   3 NADPH + O2 + 2 H+ + Myristoyl-ACP + Malonyl-acyl-carrierprotein- <=> 3 H2O + 3 NADP + CO2 + ACP + Hexadecenoyl-ACP  (cytosol)

46. diacylglycerol kinase (n-C14:0) (rxn08295_c), EC 2.7.1.107
   1,2-Diacyl-sn-glycerol ditetradecanoyl + ATP <=> 1,2-ditetradecanoyl-sn-glycerol 3-phosphate + ADP  (cytosol)

47. CDP-Diacylglycerol pyrophostatase (n-C14:0) (rxn08200_c), EC 3.6.1.26
   CDP-1,2-ditetradecanoylglycerol + H2O <=> CMP + H+ + 1,2-ditetradecanoyl-sn-glycerol 3-phosphate  (cytosol)

48. 3-octaprenyl-4-hydroxybenzoate carboxy-lyase (rxn31691_c), EC 4.1.1.-
   2-Octaprenylphenol + CO2 => ADP + 3-Octaprenyl-4-hydroxybenzoate  (cytosol)
   Genes: hpyc:HPOKI112_07480 or hps:HPSH_05425

49. 3-Methyl-2-Oxobutanoate:Lipoamide Oxidoreductase(Decarboxylating And Acceptor-2-Methylpropanoylating) (rxn30541_c), EC 1.2.4.4
   3-Methyl-2-oxobutanoate + H+ + Lipoamide => S-(2-Methylpropionyl)-dihydrolipoamide + CO2  (cytosol)
   Genes: vbs:EGM51_15505

50. 2-oxoisovalerate dehydrogenase, putative / 3-methyl-2-oxobutanoate dehydrogenase, putative / branched-chain alpha-keto acid dehydrogenase E1 alpha subunit, putative (rxn31250_c), EC 1.2.4.4
   2-Oxo-3-methylvalerate + H+ + Lipoamide <=> S-(2-Methylbutanoyl)-dihydrolipoamide + CO2  (cytosol)
   Genes: vbs:EGM51_15505

51. 4-Methyl-2-Oxopentanoate:[Dihydrolipoyllysine-Residue (2-Methylpropanoyl)Transferase] Lipoyllysine 2-Oxidoreductase (Decarboxylating, Acceptor-2-Methylpropanoylating) (rxn06031_c), EC 1.2.4.4
   4MOP + Lipoamide <=> S-(3-Methylbutanoyl)-dihydrolipoamide-E + CO2  (cytosol)
   Genes: vbs:EGM51_15505

52. ATP:N-acetyl-D-glucosamine 1-phosphotransferase (rxn15882_c), EC 2.7.1.162
   ATP + N-Acetyl-beta-D-glucosamine <=> 2-acetamido-2-deoxy-1-O-phosphonato-alpha-D-glucopyranose + ADP + H+  (cytosol)
   Genes: rva:Rvan_3095

53. [enzyme]-S-sulfanylcysteine:tRNA-uridine sulfurtransferase(ATP-hydrolysing) (rxn14132_c), EC 2.8.1.4
   tRNA uridine + C15812 + ATP <=> C15811 + tRNA containing s2U + PPi + AMP  (cytosol)
   Genes: hpj:jhp_1254 or hpl:HPB8_1612

54. tRNA uridine 5-carboxymethylaminomethyl modification (rxn14208_c)
   Glycine + 5-Formyltetrahydrofolate + AH2 + tRNA containing s2U <=> Tetrahydrofolate + A + tRNA containing cnm5s2U + H2O  (cytosol)
   Genes: hpyi:K750_01195 or hpl:HPB8_1352 or elt:FGE20_10190 or kga:ST1E_0213 or gaa:HX109_14375 or dte:Dester_0727

55. Bifunctional Dihydrofolate Reductase-Thymidylate Synthase 1 / Dhfr-Ts (Thy-1) (rxn00685_c), EC 1.5.1.3
   NAD + Tetrahydrofolate => Folate + NADH + 3 H+  (cytosol)

56. Cofactor Pool (cofactor_rxn)
   0.005 BIOT + 0.005 PAN + 0.005 Pyridoxol + 0.005 Folate + 0.005 Nicotinamide + 0.005 ABEE + 0.005 Riboflavin + 0.005 Thiamin + 0.005 Co2+ + 0.005 Mn2+ + 0.005 Mg + 0.005 Na+ + 0.005 Ca2+ + 0.005 Fe2+ + 0.005 K+ + 0.005 Cl- + 0.005 Acetyl-CoA + 0.0005 CoA + 0.0005 FAD + 0.005 NAD + 0.005 NADH + 0.005 NADP + 0.005 NADPH + 0.005 ATP + 0.005 ADP + 0.5 Phosphate + 0.005 PPi + 0.005 GTP + 0.005 GDP => Cofactor Pool  (cytosol)

57. 1.3.1.10-RXN (rxn37889_c), EC 1.3.1.104, 1.3.1.39
   NADP + Acyl-[acyl-carrier protein] <=> trans-2,3-Dehydroacyl-[acyl-carrier protein] + NADPH + H+  (cytosol)
   Genes: hpy:HP0195

58. Monocarboxylic acid amide amidohydrolase (rxn06522_c), EC 3.5.1.4
   Monocarboxylic acid amide + H2O <=> NH3 + Carboxylic acid  (cytosol)
   Genes: hpy:HP0294 or lagg:B0E33_10030 or vei:Veis_0353

59. Methanol Hydrogen Peroxide Oxidoreductase (rxn31397_c), EC 1.11.1.21, 1.11.1.6, 1.11.1.7
   Methanol + H2O2 => Formaldehyde + 2 H2O  (cytosol)
   Genes: hpy:HP0875 or hpyh:HPOKI828_02610

60. R08589_c (rxn31546_c)
   14 1,4-Dihydroxy-6-naphthoate + 25 H+ => 12 Cyclic de-hypoxanthine futalosine  (cytosol)
   Genes: hpz:HPKB_0160

61. Atp:L-Selenomethione S-Adenosyltransferase (rxn03264_c), EC 2.5.1.6
   H2O + ATP + Selenomethionine <=> Se-Adenosylselenomethionine + Phosphate + PPi + H+  (cytosol)
   Genes: hpyl:HPOK310_0202

62. NADH:(quinone-acceptor) oxidoreductase (rxn06429_c), EC 1.6.5.2
   Vitamin K + NADH + H+ <=> Reduced Vitamin K + NAD  (cytosol)
   Genes: nfl:COO91_09406

63. Plastoquinol:oxidized-plastocyanin oxidoreductase (rxn12059_c), EC 1.10.9.1
   Plastoquinol-9 + 2 Oxidized plastocyanin <=> Plastoquinone A + 2 Reduced plastocyanin + 2 H+  (cytosol)
   Genes: gbm:Gbem_1088

64. Plastoquinol:oxidized-plastocyanin oxidoreductase (rxn11995_c), EC 1.10.9.1
   Plastoquinol-1 + 2 Oxidized plastocyanin <=> Plastoquinone-1 + 2 H+ + 2 Reduced plastocyanin  (cytosol)
   Genes: gbm:Gbem_1088

65. Nicotinate Nucleotide Pyrophosphate Phosphoribosyltransferase Carboxylating (rxn31437_c)
   H+ + 5 PRPP + 3 Quinolinate => 13 CO + 6 PPi + 3 Nicotinate ribonucleotide  (cytosol)
   Genes: hen:HPSNT_06785

66. Glucose 6-Phosphate Dehydrogenase (G6P-A) (rxn35355_c), EC 1.1.1.49
   NADP + 6-O-phosphonato-alpha-D-glucopyranose <=> NADPH + H+ + 6-phospho-D-glucono-1-5-lactone  (cytosol)
   Genes: hpl:HPB8_403

67. O3-Acetyl-L-serine acetate-lyase (adding hydrogen sulfide) (rxn33241_c), EC 2.5.1.47, 2.5.1.49
   H2S2O3 + O-Acetyl-L-serine + trdrd <=> Sulfite + Acetate + H+ + L-Cysteine + trdox  (cytosol)
   Genes: heb:U063_0450

68. rxn11118 (rxn11118_c)
   2 L-Cysteine => 2 H+ + L-Cystine  (cytosol)

69. biotin-synthase--ala-L-producing (rxn13428_c)
   2 S-Adenosyl-L-methionine + L-Cysteine + Dethiobiotin => L-Alanine + 2 L-Methionine + BIOT + 2 Deoxyadenosine  (cytosol)

70. rxn47121_c
   UTP + Deoxyadenosine <=> UDP + H+ + dAMP  (cytosol)

71. biotin synthase (ala-L producing) (rxn10089_c)
   L-Cysteine + Dethiobiotin => L-Alanine + 2 H+ + BIOT  (cytosol)

72. Aconitate Hydratase, Glyoxysome (rxn35518_c), EC 4.2.1.3
   Citrate <=> Isocitrate  (cytosol)
   Genes: hpy:HP0779

73. Dolichyl-Diphosphooligosaccharide:Protein-L-Asparagine Oligopolysaccharidotransferase (rxn06620_c), EC 2.4.1.119, 2.4.99.18
   Protein asparagine + Oligosaccharide-PP-Dol <=> Glycoprotein with the oligosaccharide chain attached by N-glycosyl linkage to protein L-asparagine + Dolichyl diphosphate  (cytosol)
   Genes: nga:Ngar_c06000

74. L-serine:tRNASec ligase (AMP-forming) (rxn31730_c), EC 6.1.1.11
   tRNA(Sec) + ATP + L-Serine <=> 2 ADP + PPi + AMP + L-Seryl-tRNA(Sec)  (cytosol)
   Genes: hpy:HP1480

75. Malate Oxidase (rxn20161_c), EC 1.1.3.3
   O2 + L-Malate => H2O2 + Oxaloacetate  (cytosol)
   Genes: hpc:HPPC_00435

76. Acylphosphatase (rxn34191_c), EC 3.6.1.7
   H2O + 1,3-Bisphospho-D-glycerate => Phosphate + H+ + 3-Phosphoglycerate  (cytosol)
   Genes: cma:Cmaq_1977

77. (5-L-Glutamyl)-Peptide:Se-Methylselenocysteine 5-Glutamyltransferase (rxn06817_c), EC 2.3.2.2
   Se-Methylselenocysteine + (5-L-Glutamyl)-peptide <=> 5-L-Glutamyl-Se-methylselenocysteine + Peptide  (cytosol)
   Genes: hpc:HPPC_05435

78. gamma-glutamyltranspeptidase family protein (rxn31675_c), EC 2.3.2.2
   Leukotriene C4 + H2O <=> LTD4 + 2-Aminoglutaric acid  (cytosol)
   Genes: hpc:HPPC_05435

79. Gamma Glutamyl Beta Aminopropiononitrile Amidohydrolase (rxn31443_c)
   2-Aminoglutaric acid + H+ + L-3-Cyanoalanine => gamma-Glutamyl-3-aminopropiononitrile + H2O + CO2  (cytosol)
   Genes: hpc:HPPC_05435

80. DNA replication (dna_rxn)
   dATP + 0.5 dCTP + TTP + 0.5 dGTP + 4 ATP + H2O => DNA replication + 4 ADP + 4 Phosphate + PPi  (cytosol)

81. protoporphyrinogen oxidase anaerobic (rxn13893_c)
   ProtoporphyrinogenIX <=> 6 H+ + Protoporphyrin  (cytosol)

82. Ferrochelatase, mitochondrial (rxn12990_c)
   Protoporphyrin <=> Heme  (cytosol)

83. protoporphyrinogen oxidase (anaerobic) (rxn09180_c), EC 1.3.3.4
   3 Fumarate + ProtoporphyrinogenIX <=> 3 Succinate + Protoporphyrin  (cytosol)

84. rxn42256_c, EC 2.3.1.6
   CoA => Acetyl-CoA + Choline  (cytosol)

85. Acetyl-Coa Carboxylase (Biotin-Dependent) (rxn34705_c), EC 6.4.1.2
   Carboxybiotin-carboxyl-carrier protein + Acetyl-CoA <=> Holo-[carboxylase] + Malonyl-CoA  (cytosol)
   Genes: hpg:HPG27_898 or hpa:HPAG1_0535

86. biotin carboxylase (rxn34708_c), EC 6.3.4.14
   ATP + H2CO3 + Holo-[carboxylase] <=> ADP + Phosphate + H+ + Carboxybiotin-carboxyl-carrier protein  (cytosol)
   Genes: hpa:HPAG1_1022

87. choline oxidase (rxn11744_c), EC 1.1.3.17
   H2O + 2 O2 + Choline => BET + 2 H2O2 + H+  (cytosol)

88. Glycine/Sarcosine/Dimethylglycine N-Methyltransferase (rxn23650_c), EC 2.1.1.162
   3 S-Adenosyl-L-methionine + Glycine <=> 3 S-Adenosyl-homocysteine + 3 H+ + BET  (cytosol)

89. S-adenosyl-L-methionine:rRNA (guanine-N2-)-methyltransferase (rxn07214_c), EC 2.1.1.171, 2.1.1.172, 2.1.1.173
   rRNA + S-Adenosyl-L-methionine <=> rRNA containing N2-methylguanine + S-Adenosyl-homocysteine  (cytosol)
   Genes: zpl:ZBT109_2226 or heg:HPGAM_04180 or iag:Igag_0178 or seds:AAY24_02235

90. precorrin-6Y C5,15-methyltransferase (decarboxylating) (rxn04051_c), EC 2.1.1.132
   Cobalt-precorrin 6B + 2 S-Adenosyl-L-methionine <=> Cobalt-precorrin 8 + CO2 + 2 S-Adenosyl-homocysteine + H+  (cytosol)
   Genes: pbq:C3V37_02295

91. S-Adenosyl-L-methionine:tRNA (guanine-N1-)-methyltransferase (rxn11548_c)
   S-Adenosyl-L-methionine + tRNA guanine <=> tRNA containing N1-methylguanine + S-Adenosyl-homocysteine + H+  (cytosol)
   Genes: hpp:HPP12_1114

92. R Mevalonate Nadp Oxidoreductase Coa Acylating (rxn31425_c)
   2 Mevalonic acid + 2 NADP + 9 CoA => 9 HMG-CoA + 2 NADPH + 27 H+  (cytosol)

93. aminopeptidase (gly-asn) (rxn30245_c)
   gly-L-asn + H2O <=> Glycine + L-Asparagine  (cytosol)

94. Phosphatidylglycerol synthase (n-C18:0) (rxn09113_c), EC 2.7.8.5
   Glycerol-3-phosphate + CDP-1,2-dioctadecanoylglycerol <=> Phosphatidylglycerophosphate dioctadecanoyl + CMP  (cytosol)

95. phosphatidylglycerol phosphate phosphatase (n-C18:0) (rxn39056_c), EC 3.1.3.27
   H2O + Phosphatidylglycerophosphate dioctadecanoyl <=> Phosphate + H+ + Phosphatidylglycerol dioctadecanoyl  (cytosol)

96. Lipid composition (lipid_rxn)
   0.005 Phosphatidylglycerophosphate ditetradecanoyl + 0.005 Phosphatidylglycerophosphate dihexadecanoyl + 0.005 Phosphatidylglycerol dioctadecanoyl + 0.005 Diglucosyl-1,2 dipalmitoylglycerol + 0.005 Diglucosyl-1,2 dimyristoylglycerol + 0.005 Monoglucosyl-1,2 dipalmitoylglycerol + 0.005 Monoglucosyl-1,2 dimyristoylglycerol => Lipid  (cytosol)

97. rxn06477 (rxn06477_c)
   Cycloartenol <=> Zymosterol  (cytosol)

98. rxn03190 (rxn03190_c), EC 1.1.1.170, 1.1.1.270, 1.14.13.72
   Zymosterol + 2 CO2 => 6 NADPH + 6 O2 + 6 H+  (cytosol)

99. acyl-CoA:malonyl-CoA C-acyltransferase (decarboxylating, oxoacyl- (rxn05017_c), EC 2.3.1.161
   Dihydromonacolin L => 11 NADPH + S-Adenosyl-L-methionine + Acetyl-CoA + 10 H+ + 8 Malonyl-CoA  (cytosol)

100. Minor Teichoic Acid Synthesis (N=30) (rxn05263_c)
   30 UDP-N-acetyl-D-galactosamine + 30 H2O + 30 UDP-glucose <=> tcam + 30 UDP + 60 H+ + 30 UMP  (cytosol)

101. TECA4S (rxn10197_c)
   H2O + 30 UDP-glucose + 30 UDP-N-acetyl-D-galactosamine <=> 30 UDP + 30 H+ + 30 UMP + tcam  (cytosol)

102. Lysdh (rxn20059_c), EC 1.4.1.18
   NAD + L-Lysine => delta1-Piperideine-6-L-carboxylate + NADH + NH3 + 2 H+  (cytosol)

103. dihydrodipicolinate reductase (rxn11223_c)
   NADP + delta1-Piperideine-6-L-carboxylate => NADPH + H+ + Dihydrodipicolinate  (cytosol)

104. DIHYDRODIPICSYN-RXN (rxn30653_c)
   Dihydrodipicolinate => Pyruvate + L-Aspartate4-semialdehyde  (cytosol)

105. CDP diacylglycerol inositon 3-phosphatidyltransferase (rxn10737_c)
   CDP-1,2-dihexadecanoylglycerol + L-Inositol <=> CMP + H+ + 1-Phosphatidyl-myo-inositol  (cytosol)

106. phospholipase C (rxn10633_c)
   H2O + 1-Phosphatidyl-myo-inositol <=> Inositol 1-phosphate + H+ + 1,2-Diacyl-sn-glycerol dihexadecanoyl  (cytosol)

107. palmitoyl-UDP-glucosyltransferase (monoglucosyl) (rxn10280_c)
   1,2-Diacyl-sn-glycerol dihexadecanoyl + UDP-glucose <=> UDP + Monoglucosyl-1,2 dipalmitoylglycerol  (cytosol)

108. palmitoyl-UDP-glucosyltransferase (diglucosyl) (rxn10271_c)
   UDP-glucose + Monoglucosyl-1,2 dipalmitoylglycerol <=> UDP + Diglucosyl-1,2 dipalmitoylglycerol  (cytosol)

109. myristoyl-UDP-glucosyltransferase (monoglucosyl) (rxn10281_c)
   UDP-glucose + 1,2-Diacyl-sn-glycerol ditetradecanoyl <=> UDP + Monoglucosyl-1,2 dimyristoylglycerol  (cytosol)

110. myristoyl-UDP-glucosyltransferase (diglucosyl) (rxn10272_c)
   UDP-glucose + Monoglucosyl-1,2 dimyristoylglycerol <=> UDP + Diglucosyl-1,2 dimyristoylglycerol  (cytosol)

111. Phosphatidylglycerol synthase (n-C14:0) (rxn09109_c), EC 2.7.8.5
   Glycerol-3-phosphate + CDP-1,2-ditetradecanoylglycerol <=> CMP + Phosphatidylglycerophosphate ditetradecanoyl  (cytosol)

112. Sodium Pump (rxn18910_c), EC 3.6.3.9, 7.2.2.l
   3 Na+ [extracellular] + H2O [extracellular] + ATP [cytosol] + 2 K+ [extracellular] <=> 3 Na+ [cytosol] + ADP [cytosol] + Phosphate [cytosol] + H+ [cytosol] + 2 K+ [cytosol]

113. Phosphatidylglycerol synthase (n-C16:0) (rxn09111_c), EC 2.7.8.5
   Glycerol-3-phosphate + CDP-1,2-dihexadecanoylglycerol <=> CMP + Phosphatidylglycerophosphate dihexadecanoyl  (cytosol)

114. Myristoyl-[acyl-carrier protein] synthase (rxn13850_c)
   Tetradecenoyl-ACP + NADH + 2 H+ <=> NAD + Myristoyl-ACP  (cytosol)